AGORA2 Escherichia coli P0299917 9: Transport, periplasmatic (part 4 of 6)
Organism: Escherichia coli P0299917 9
1143 reactions.

reaction | equation | compartment | EC | gene rule | PMID
Glycyl-L-asparagine transport via ABC system, periplasmatic | ATP [cytosol] + Glycyl-L-asparagine [periplasm] + H2O [cytosol] → ADP [cytosol] + Glycyl-L-asparagine [cytosol] + H+ [cytosol] + phosphate [cytosol] | several | - | - | -
Glycyl-L-aspartate diffusion extracellular to periplasm | Glycyl-L-aspartate [extracellular space] ⇌ Glycyl-L-aspartate [periplasm] | several | - | - | -
Glycyl-L-aspartate transport via ABC system, periplasmatic | ATP [cytosol] + Glycyl-L-aspartate [periplasm] + H2O [cytosol] → ADP [cytosol] + Glycyl-L-aspartate [cytosol] + H+ [cytosol] + phosphate [cytosol] | several | - | - | -
glycine betaine diffusion extracellular to periplasm | glycine betaine [extracellular space] ⇌ glycine betaine [periplasm] | several | - | - | -
Glycine betaine transport via ABC system, periplasmatic | ATP [cytosol] + glycine betaine [periplasm] + H2O [cytosol] → ADP [cytosol] + glycine betaine [cytosol] + H+ [cytosol] + phosphate [cytosol] | several | - | - | -
Glycine betaine transport via proton symport, reversible, periplasmatic | glycine betaine [periplasm] + H+ [periplasm] ⇌ glycine betaine [cytosol] + H+ [cytosol] | several | - | - | -
Glycerol 3-phosphate diffusion extracellular to periplasm | Glycerol 3-phosphate [extracellular space] ⇌ Glycerol 3-phosphate [periplasm] | several | - | - | -
sn-Glycerol 3-phosphate transport via ABC system, periplasmatic | ATP [cytosol] + Glycerol 3-phosphate [periplasm] + H2O [cytosol] → ADP [cytosol] + Glycerol 3-phosphate [cytosol] + H+ [cytosol] + phosphate [cytosol] | several | 3.6.3.20 | - | -
glycerol-3-phosphate transport in via proton symport irreversible, periplasmatic | Glycerol 3-phosphate [periplasm] + H+ [periplasm] → Glycerol 3-phosphate [cytosol] + H+ [cytosol] | several | - | - | -
glycolate diffusion extracellular to periplasm | glycolate [extracellular space] ⇌ glycolate [periplasm] | several | - | - | -
glycolate transport via proton symport, reversible, periplasmatic | glycolate [periplasm] + H+ [periplasm] ⇌ glycolate [cytosol] + H+ [cytosol] | several | - | - | -
Gly-Cys diffusion extracellular to periplasm | Gly-Cys [extracellular space] ⇌ Gly-Cys [periplasm] | several | - | - | -
Gly-Cys ABC transporter, periplasmatic | ATP [cytosol] + Gly-Cys [periplasm] + H2O [cytosol] → ADP [cytosol] + Gly-Cys [cytosol] + H+ [cytosol] + phosphate [cytosol] | several | - | - | -
Glycerol diffusion extracellular to periplasm | Glycerol [extracellular space] ⇌ Glycerol [periplasm] | several | - | - | -
Glycerol Transport via Channel, periplasmatic | Glycerol [cytosol] ⇌ Glycerol [periplasm] | several | - | - | -
Glycyl-L-glutamine diffusion extracellular to periplasm | Glycyl-L-glutamine [extracellular space] ⇌ Glycyl-L-glutamine [periplasm] | several | - | - | -
Glycyl-L-glutamine transport via ABC system, periplasmatic | ATP [cytosol] + Glycyl-L-glutamine [periplasm] + H2O [cytosol] → ADP [cytosol] + Glycyl-L-glutamine [cytosol] + H+ [cytosol] + phosphate [cytosol] | several | - | - | -
Glycyl-L-glutamate diffusion extracellular to periplasm | Glycyl-L-glutamate [extracellular space] ⇌ Glycyl-L-glutamate [periplasm] | several | - | - | -
Glycyl-L-glutamate transport via ABC system, periplasmatic | ATP [cytosol] + Glycyl-L-glutamate [periplasm] + H2O [cytosol] → ADP [cytosol] + Glycyl-L-glutamate [cytosol] + H+ [cytosol] + phosphate [cytosol] | several | - | - | -
Glycylleucine diffusion extracellular to periplasm | Glycylleucine [extracellular space] ⇌ Glycylleucine [periplasm] | several | - | - | -
Transport of Glycylleucine by the Apical Pept1 Amino Acid Transporters, periplasmatic | Glycylleucine [periplasm] + H+ [periplasm] → Glycylleucine [cytosol] + H+ [cytosol] | several | - | - | -
Glycyl-L-methionine diffusion extracellular to periplasm | Glycyl-L-methionine [extracellular space] ⇌ Glycyl-L-methionine [periplasm] | several | - | - | -
Glycyl-L-methionine transport via ABC system, periplasmatic | ATP [cytosol] + Glycyl-L-methionine [periplasm] + H2O [cytosol] → ADP [cytosol] + Glycyl-L-methionine [cytosol] + H+ [cytosol] + phosphate [cytosol] | several | - | - | -
Glycylphenylalanine diffusion extracellular to periplasm | Glycylphenylalanine [extracellular space] ⇌ Glycylphenylalanine [periplasm] | several | - | - | -
Glycyl-L-phenylalanine transport via ABC system, periplasmatic | ATP [cytosol] + Glycylphenylalanine [periplasm] + H2O [cytosol] → ADP [cytosol] + Glycylphenylalanine [cytosol] + H+ [cytosol] + phosphate [cytosol] | several | - | - | -
Glycylproline diffusion extracellular to periplasm | Glycylproline [extracellular space] ⇌ Glycylproline [periplasm] | several | - | - | -
Glycyl-L-proline transport via ABC system, periplasmatic | ATP [cytosol] + Glycylproline [periplasm] + H2O [cytosol] → ADP [cytosol] + Glycylproline [cytosol] + H+ [cytosol] + phosphate [cytosol] | several | - | - | -
Glycyl-L-tyrosine diffusion extracellular to periplasm | Glycyl-L-tyrosine [extracellular space] ⇌ Glycyl-L-tyrosine [periplasm] | several | - | - | -
Glycyl-L-tyrosine transport via ABC system, periplasmatic | ATP [cytosol] + Glycyl-L-tyrosine [periplasm] + H2O [cytosol] → ADP [cytosol] + Glycyl-L-tyrosine [cytosol] + H+ [cytosol] + phosphate [cytosol] | several | - | - | -
Glycine diffusion extracellular to periplasm | Glycine [extracellular space] ⇌ Glycine [periplasm] | several | - | - | -
Glycine Reversible Transport via Proton Symport, periplasmatic | Glycine [periplasm] + H+ [periplasm] ⇌ Glycine [cytosol] + H+ [cytosol] | several | - | - | -
Gemfibrozil 1-O-Beta-Glucuronide diffusion extracellular to periplasm | Gemfibrozil 1-O-Beta-Glucuronide [extracellular space] ⇌ Gemfibrozil 1-O-Beta-Glucuronide [periplasm] | several | - | - | -
Glucuronate transport in via proton symport Gemfibrozil 1-O-Beta-Glucuronide, periplasmatic | Gemfibrozil 1-O-Beta-Glucuronide [periplasm] + H+ [periplasm] → Gemfibrozil 1-O-Beta-Glucuronide [cytosol] + H+ [cytosol] | several | - | - | -
M3 Glucuronide diffusion extracellular to periplasm | M3 Glucuronide [extracellular space] ⇌ M3 Glucuronide [periplasm] | several | - | - | -
Glucuronate transport in via proton symport M3 Glucuronide, periplasmatic | M3 Glucuronide [periplasm] + H+ [periplasm] → M3 Glucuronide [cytosol] + H+ [cytosol] | several | - | - | -
beta-glucuronidase reaction product export Gemfibrozil M3 (Benzoic Acid Metabolite), periplasmatic | Gemfibrozil M3 (Benzoic Acid Metabolite) [cytosol] → Gemfibrozil M3 (Benzoic Acid Metabolite) [periplasm] | several | - | - | -
Gemfibrozil M3 (Benzoic Acid Metabolite) diffusion extracellular to periplasm | Gemfibrozil M3 (Benzoic Acid Metabolite) [extracellular space] ⇌ Gemfibrozil M3 (Benzoic Acid Metabolite) [periplasm] | several | - | - | -
M2 Glucuronide diffusion extracellular to periplasm | M2 Glucuronide [extracellular space] ⇌ M2 Glucuronide [periplasm] | several | - | - | -
Glucuronate transport in via proton symport M2 Glucuronide, periplasmatic | M2 Glucuronide [periplasm] + H+ [periplasm] → M2 Glucuronide [cytosol] + H+ [cytosol] | several | - | - | -
beta-glucuronidase reaction product export Gemfibrozil M2 (Benzyl Alcohol Metabolite), periplasmatic | Gemfibrozil M2 (Benzyl Alcohol Metabolite) [cytosol] → Gemfibrozil M2 (Benzyl Alcohol Metabolite) [periplasm] | several | - | - | -
Gemfibrozil M2 (Benzyl Alcohol Metabolite) diffusion extracellular to periplasm | Gemfibrozil M2 (Benzyl Alcohol Metabolite) [extracellular space] ⇌ Gemfibrozil M2 (Benzyl Alcohol Metabolite) [periplasm] | several | - | - | -
M1 Glucuronide diffusion extracellular to periplasm | M1 Glucuronide [extracellular space] ⇌ M1 Glucuronide [periplasm] | several | - | - | -
Glucuronate transport in via proton symport M1 Glucuronide, periplasmatic | M1 Glucuronide [periplasm] + H+ [periplasm] → M1 Glucuronide [cytosol] + H+ [cytosol] | several | - | - | -
beta-glucuronidase reaction product export Gemfibrozil M1 (4-Ring Hydroxylated Metabolite), periplasmatic | Gemfibrozil M1 (4-Ring Hydroxylated Metabolite) [cytosol] → Gemfibrozil M1 (4-Ring Hydroxylated Metabolite) [periplasm] | several | - | - | -
Gemfibrozil M1 (4-Ring Hydroxylated Metabolite) diffusion extracellular to periplasm | Gemfibrozil M1 (4-Ring Hydroxylated Metabolite) [extracellular space] ⇌ Gemfibrozil M1 (4-Ring Hydroxylated Metabolite) [periplasm] | several | - | - | -
beta-glucuronidase reaction product export Gemfibrozil, periplasmatic | Gemfibrozil [cytosol] → Gemfibrozil [periplasm] | several | - | - | -
Gemfibrozil diffusion extracellular to periplasm | Gemfibrozil [extracellular space] ⇌ Gemfibrozil [periplasm] | several | - | - | -
Guanosine diffusion extracellular to periplasm | Guanosine [extracellular space] ⇌ Guanosine [periplasm] | several | - | - | -
Guanosine Transport in via Proton Symport Reversible, periplasmatic | Guanosine [periplasm] + H+ [periplasm] ⇌ Guanosine [cytosol] + H+ [cytosol] | several | - | - | -
glucuronide-thiomethyl-acetaminophen conjugate diffusion extracellular to periplasm | glucuronide-thiomethyl-acetaminophen conjugate [extracellular space] ⇌ glucuronide-thiomethyl-acetaminophen conjugate [periplasm] | several | - | - | -
Glucuronate transport in via proton symport glucuronide-thiomethyl-acetaminophen conjugate, periplasmatic | glucuronide-thiomethyl-acetaminophen conjugate [periplasm] + H+ [periplasm] → glucuronide-thiomethyl-acetaminophen conjugate [cytosol] + H+ [cytosol] | several | - | - | -
Water diffusion extracellular to periplasm | H2O [extracellular space] ⇌ H2O [periplasm] | several | - | - | -
H2O Transport via Diffusion, periplasmatic | H2O [periplasm] ⇌ H2O [cytosol] | several | - | - | -
hydrogen transport, periplasmatic | Hydrogen [cytosol] ⇌ Hydrogen [periplasm] | several | - | - | -
Hydrogen diffusion extracellular to periplasm | Hydrogen [extracellular space] ⇌ Hydrogen [periplasm] | several | - | - | -
Hexadecanoate (n-C16:0) diffusion extracellular to periplasm | Hexadecanoate (n-C16:0) [extracellular space] ⇌ Hexadecanoate (n-C16:0) [periplasm] | several | - | - | -
Hexadecanoate transport via proton symport, periplasmatic | H+ [periplasm] + Hexadecanoate (n-C16:0) [periplasm] → H+ [cytosol] + Hexadecanoate (n-C16:0) [cytosol] | several | - | - | -
hexanesulfonate diffusion extracellular to periplasm | hexanesulfonate [extracellular space] ⇌ hexanesulfonate [periplasm] | several | - | - | -
hexanesulfonate transport via ABC system, periplasmatic | ATP [cytosol] + H2O [cytosol] + hexanesulfonate [periplasm] → ADP [cytosol] + H+ [cytosol] + hexanesulfonate [cytosol] + phosphate [cytosol] | several | - | - | -
Mercury (Hg+2) ABC transporter, periplasmatic | ATP [cytosol] + H2O [cytosol] + Hg2+ [cytosol] → ADP [cytosol] + H+ [cytosol] + Hg2+ [periplasm] + phosphate [cytosol] | several | - | - | -
Hg2+ diffusion extracellular to periplasm | Hg2+ [extracellular space] ⇌ Hg2+ [periplasm] | several | - | - | -
L-histidine diffusion extracellular to periplasm | L-histidine [extracellular space] ⇌ L-histidine [periplasm] | several | - | - | -
Transport of L-Histidine by Y+ Transporter, periplasmatic | L-histidine [cytosol] ⇌ L-histidine [periplasm] | several | - | - | -
L-histidine transport via ABC system, periplasmatic | ATP [cytosol] + H2O [cytosol] + L-histidine [periplasm] → ADP [cytosol] + H+ [cytosol] + L-histidine [cytosol] + phosphate [cytosol] | several | 3.6.3.21 | - | -
L histidine transport in via proton symport, periplasmatic | H+ [periplasm] + L-histidine [periplasm] → H+ [cytosol] + L-histidine [cytosol] | several | - | - | -
Hesperetin 3,7-Diglucuronide diffusion extracellular to periplasm | Hesperetin 3,7-Diglucuronide [extracellular space] ⇌ Hesperetin 3,7-Diglucuronide [periplasm] | several | - | - | -
Glucuronate transport in via proton symport Hesperetin 3 7-Diglucuronide, periplasmatic | H+ [periplasm] + Hesperetin 3,7-Diglucuronide [periplasm] → H+ [cytosol] + Hesperetin 3,7-Diglucuronide [cytosol] | several | - | - | -
Hesperetin 3-O-Glucuronide 7-Sulfate diffusion extracellular to periplasm | Hesperetin 3-O-Glucuronide 7-Sulfate [extracellular space] ⇌ Hesperetin 3-O-Glucuronide 7-Sulfate [periplasm] | several | - | - | -
Glucuronate transport in via proton symport Hesperetin 3-O-Glucuronide 7-Sulfate, periplasmatic | H+ [periplasm] + Hesperetin 3-O-Glucuronide 7-Sulfate [periplasm] → H+ [cytosol] + Hesperetin 3-O-Glucuronide 7-Sulfate [cytosol] | several | - | - | -
Hesperetin 3-O-Glucuronide (Aglycone Of Hesperidin) diffusion extracellular to periplasm | Hesperetin 3-O-Glucuronide (Aglycone Of Hesperidin) [extracellular space] ⇌ Hesperetin 3-O-Glucuronide (Aglycone Of Hesperidin) [periplasm] | several | - | - | -
Glucuronate transport in via proton symport Hesperetin 3-O-Glucuronide (Aglycone Of Hesperidin), periplasmatic | H+ [periplasm] + Hesperetin 3-O-Glucuronide (Aglycone Of Hesperidin) [periplasm] → H+ [cytosol] + Hesperetin 3-O-Glucuronide (Aglycone Of Hesperidin) [cytosol] | several | - | - | -
beta-glucuronidase reaction product export Hesperetin 3-O-Glucuronide (Aglycone Of Hesperidin), periplasmatic | Hesperetin 3-O-Glucuronide (Aglycone Of Hesperidin) [cytosol] → Hesperetin 3-O-Glucuronide (Aglycone Of Hesperidin) [periplasm] | several | - | - | -
beta-glucuronidase reaction product export Hesperetin 3-O-Sulfate, periplasmatic | Hesperetin 3-O-Sulfate [cytosol] → Hesperetin 3-O-Sulfate [periplasm] | several | - | - | -
Hesperetin 3-O-Sulfate diffusion extracellular to periplasm | Hesperetin 3-O-Sulfate [extracellular space] ⇌ Hesperetin 3-O-Sulfate [periplasm] | several | - | - | -
Hesperetin 7-O-Glucuronide 3-Sulfate diffusion extracellular to periplasm | Hesperetin 7-O-Glucuronide 3-Sulfate [extracellular space] ⇌ Hesperetin 7-O-Glucuronide 3-Sulfate [periplasm] | several | - | - | -
Glucuronate transport in via proton symport Hesperetin 7-O-Glucuronide 3-Sulfate, periplasmatic | H+ [periplasm] + Hesperetin 7-O-Glucuronide 3-Sulfate [periplasm] → H+ [cytosol] + Hesperetin 7-O-Glucuronide 3-Sulfate [cytosol] | several | - | - | -
Hesperetin 7-O-Glucuronide (Aglycone Of Hesperidin) diffusion extracellular to periplasm | Hesperetin 7-O-Glucuronide (Aglycone Of Hesperidin) [extracellular space] ⇌ Hesperetin 7-O-Glucuronide (Aglycone Of Hesperidin) [periplasm] | several | - | - | -
Glucuronate transport in via proton symport Hesperetin 7-O-Glucuronide (Aglycone Of Hesperidin), periplasmatic | H+ [periplasm] + Hesperetin 7-O-Glucuronide (Aglycone Of Hesperidin) [periplasm] → H+ [cytosol] + Hesperetin 7-O-Glucuronide (Aglycone Of Hesperidin) [cytosol] | several | - | - | -
beta-glucuronidase reaction product export Hesperetin 7-O-Glucuronide (Aglycone Of Hesperidin), periplasmatic | Hesperetin 7-O-Glucuronide (Aglycone Of Hesperidin) [cytosol] → Hesperetin 7-O-Glucuronide (Aglycone Of Hesperidin) [periplasm] | several | - | - | -
beta-glucuronidase reaction product export Hesperetin 7-O-Sulfate, periplasmatic | Hesperetin 7-O-Sulfate [cytosol] → Hesperetin 7-O-Sulfate [periplasm] | several | - | - | -
Hesperetin 7-O-Sulfate diffusion extracellular to periplasm | Hesperetin 7-O-Sulfate [extracellular space] ⇌ Hesperetin 7-O-Sulfate [periplasm] | several | - | - | -
beta-glucuronidase reaction product export Hesperetin, periplasmatic | Hesperetin [cytosol] → Hesperetin [periplasm] | several | - | - | -
Hesperetin diffusion extracellular to periplasm | Hesperetin [extracellular space] ⇌ Hesperetin [periplasm] | several | - | - | -
Hypoxanthine diffusion extracellular to periplasm | Hypoxanthine [extracellular space] ⇌ Hypoxanthine [periplasm] | several | - | - | -
Hypoxanthine transport irreversible, periplasmatic | Hypoxanthine [periplasm] → Hypoxanthine [cytosol] | several | - | - | -
proton diffusion extracellular to periplasm | H+ [extracellular space] ⇌ H+ [periplasm] | several | - | - | -
ibuprofen acyl glucuronide diffusion extracellular to periplasm | ibuprofen acyl glucuronide [extracellular space] ⇌ ibuprofen acyl glucuronide [periplasm] | several | - | - | -
Glucuronate transport in via proton symport ibuprofen acyl glucuronide, periplasmatic | H+ [periplasm] + ibuprofen acyl glucuronide [periplasm] → H+ [cytosol] + ibuprofen acyl glucuronide [cytosol] | several | - | - | -
beta-glucuronidase reaction product export ibuprofen-S, periplasmatic | ibuprofen-S [cytosol] → ibuprofen-S [periplasm] | several | - | - | -
ibuprofen-S diffusion extracellular to periplasm | ibuprofen-S [extracellular space] ⇌ ibuprofen-S [periplasm] | several | - | - | -
L-Idonate diffusion extracellular to periplasm | L-Idonate [extracellular space] ⇌ L-Idonate [periplasm] | several | - | - | -
L-idonate transport via proton symport, reversible, periplasmatic | H+ [periplasm] + L-Idonate [periplasm] ⇌ H+ [cytosol] + L-Idonate [cytosol] | several | 3.6.3 | - | -
L-isoleucine diffusion extracellular to periplasm | L-isoleucine [extracellular space] ⇌ L-isoleucine [periplasm] | several | - | - | -
L-isoleucine transport via ABC system, periplasmatic | ATP [cytosol] + H2O [cytosol] + L-isoleucine [periplasm] → ADP [cytosol] + H+ [cytosol] + L-isoleucine [cytosol] + phosphate [cytosol] | several | - | - | -
L-isoleucine reversible transport via proton symport, periplasmatic | H+ [periplasm] + L-isoleucine [periplasm] ⇌ H+ [cytosol] + L-isoleucine [cytosol] | several | - | - | -
Indomethacin Glucuronide diffusion extracellular to periplasm | Indomethacin Glucuronide [extracellular space] ⇌ Indomethacin Glucuronide [periplasm] | several | - | - | -
Glucuronate transport in via proton symport Indomethacin Glucuronide, periplasmatic | H+ [periplasm] + Indomethacin Glucuronide [periplasm] → H+ [cytosol] + Indomethacin Glucuronide [cytosol] | several | - | - | -
beta-glucuronidase reaction product export Indomethacin, periplasmatic | Indomethacin [cytosol] → Indomethacin [periplasm] | several | - | - | -
Indomethacin diffusion extracellular to periplasm | Indomethacin [extracellular space] ⇌ Indomethacin [periplasm] | several | - | - | -
indole-3-acetate diffusion extracellular to periplasm | indole-3-acetate [extracellular space] ⇌ indole-3-acetate [periplasm] | several | - | - | -
Indole-3-acetate transport in via proton symport reversible, periplasmatic | H+ [periplasm] + indole-3-acetate [periplasm] ⇌ H+ [cytosol] + indole-3-acetate [cytosol] | several | - | - | -
Indole diffusion extracellular to periplasm | Indole [extracellular space] ⇌ Indole [periplasm] | several | - | - | -
Indole transport via proton symport, reversible, periplasmatic | H+ [periplasm] + Indole [periplasm] ⇌ H+ [cytosol] + Indole [cytosol] | several | - | - | -
Inosine diffusion extracellular to periplasm | Inosine [extracellular space] ⇌ Inosine [periplasm] | several | - | - | -
Inosine Transport in via Proton Symport, Reversible, periplasmatic | H+ [periplasm] + Inosine [periplasm] ⇌ H+ [cytosol] + Inosine [cytosol] | several | - | - | -
Indanyl Glucuronide M1 diffusion extracellular to periplasm | Indanyl Glucuronide M1 [extracellular space] ⇌ Indanyl Glucuronide M1 [periplasm] | several | - | - | -
Glucuronate transport in via proton symport Indanyl Glucuronide M1, periplasmatic | H+ [periplasm] + Indanyl Glucuronide M1 [periplasm] → H+ [cytosol] + Indanyl Glucuronide M1 [cytosol] | several | - | - | -
beta-glucuronidase reaction product export Indinavir, periplasmatic | Indinavir [cytosol] → Indinavir [periplasm] | several | - | - | -
Indinavir diffusion extracellular to periplasm | Indinavir [extracellular space] ⇌ Indinavir [periplasm] | several | - | - | -
Isethionic acid diffusion extracellular to periplasm | Isethionic acid [extracellular space] ⇌ Isethionic acid [periplasm] | several | - | - | -
isethionate transport via ABC system, periplasmatic | ATP [cytosol] + H2O [cytosol] + Isethionic acid [periplasm] → ADP [cytosol] + H+ [cytosol] + Isethionic acid [cytosol] + phosphate [cytosol] | several | - | - | -
Isoniazid diffusion extracellular to periplasm | Isoniazid [extracellular space] ⇌ Isoniazid [periplasm] | several | - | - | -
Isoniazid permease, periplasmatic | Isoniazid [periplasm] ⇌ Isoniazid [cytosol] | several | - | - | -
Isosorbide 5-Mononitrate 2-Beta-D-Glucuronide diffusion extracellular to periplasm | Isosorbide 5-Mononitrate 2-Beta-D-Glucuronide [extracellular space] ⇌ Isosorbide 5-Mononitrate 2-Beta-D-Glucuronide [periplasm] | several | - | - | -
Glucuronate transport in via proton symport Isosorbide 5-Mononitrate 2-Beta-D-Glucuronide, periplasmatic | H+ [periplasm] + Isosorbide 5-Mononitrate 2-Beta-D-Glucuronide [periplasm] → H+ [cytosol] + Isosorbide 5-Mononitrate 2-Beta-D-Glucuronide [cytosol] | several | - | - | -
beta-glucuronidase reaction product export Isosorbide 5-Mononitrate, periplasmatic | Isosorbide 5-Mononitrate [cytosol] → Isosorbide 5-Mononitrate [periplasm] | several | - | - | -
Isosorbide 5-Mononitrate  diffusion extracellular to periplasm | Isosorbide 5-Mononitrate [extracellular space] ⇌ Isosorbide 5-Mononitrate [periplasm] | several | - | - | -
Ketoprofen Glucuronide diffusion extracellular to periplasm | Ketoprofen Glucuronide [extracellular space] ⇌ Ketoprofen Glucuronide [periplasm] | several | - | - | -
Glucuronate transport in via proton symport Ketoprofen Glucuronide, periplasmatic | H+ [periplasm] + Ketoprofen Glucuronide [periplasm] → H+ [cytosol] + Ketoprofen Glucuronide [cytosol] | several | - | - | -
beta-glucuronidase reaction product export Ketoprofen (2-(3-Benzoylphenyl)Propionic Acid), periplasmatic | Ketoprofen (2-(3-Benzoylphenyl)Propionic Acid) [cytosol] → Ketoprofen (2-(3-Benzoylphenyl)Propionic Acid) [periplasm] | several | - | - | -
Ketoprofen (2-(3-Benzoylphenyl)Propionic Acid) diffusion extracellular to periplasm | Ketoprofen (2-(3-Benzoylphenyl)Propionic Acid) [extracellular space] ⇌ Ketoprofen (2-(3-Benzoylphenyl)Propionic Acid) [periplasm] | several | - | - | -
potassium diffusion extracellular to periplasm | potassium [extracellular space] ⇌ potassium [periplasm] | several | - | - | -
potassium transport via uniport reversible (facilitated diffusion), periplasmatic | potassium [periplasm] ⇌ potassium [cytosol] | several | - | - | -
potassium proton antiporter irreversible, periplasmatic | H+ [periplasm] + potassium [cytosol] → H+ [cytosol] + potassium [periplasm] | several | - | - | -
Lactulose diffusion extracellular to periplasm | Lactulose [extracellular space] ⇌ Lactulose [periplasm] | several | - | - | -
Lactulose transport via proton symport, periplasmatic | H+ [periplasm] + Lactulose [periplasm] ⇌ H+ [cytosol] + Lactulose [cytosol] | several | - | - | -
D-lactate diffusion extracellular to periplasm | D-lactate [extracellular space] ⇌ D-lactate [periplasm] | several | - | - | -
D-Lactate Transport via Proton Symport, periplasmatic | H+ [periplasm] + D-lactate [periplasm] ⇌ H+ [cytosol] + D-lactate [cytosol] | several | - | - | -
L-lactate diffusion extracellular to periplasm | L-lactate [extracellular space] ⇌ L-lactate [periplasm] | several | - | - | -
L-Lactate Reversible Transport via Proton Symport, periplasmatic | H+ [periplasm] + L-lactate [periplasm] ⇌ H+ [cytosol] + L-lactate [cytosol] | several | - | - | -
Lactose diffusion extracellular to periplasm | Lactose [extracellular space] ⇌ Lactose [periplasm] | several | - | - | -
lactose transport via ABC system (import), periplasmatic | ATP [cytosol] + H2O [cytosol] + Lactose [periplasm] → ADP [cytosol] + H+ [cytosol] + Lactose [cytosol] + phosphate [cytosol] | several | - | - | -
Lactose transport via proton symport, periplasmatic | H+ [periplasm] + Lactose [periplasm] ⇌ H+ [cytosol] + Lactose [cytosol] | several | - | - | -
L-cysteate(1-) diffusion extracellular to periplasm | L-cysteate(1-) [extracellular space] ⇌ L-cysteate(1-) [periplasm] | several | - | - | -
L-cysteate transport via ABC system, periplasmatic | L-cysteate(1-) [periplasm] + ATP [cytosol] + H2O [cytosol] → L-cysteate(1-) [cytosol] + ADP [cytosol] + H+ [cytosol] + phosphate [cytosol] | several | - | - | -
L-leucine diffusion extracellular to periplasm | L-leucine [extracellular space] ⇌ L-leucine [periplasm] | several | - | - | -
L-leucine transport via ABC system, periplasmatic | ATP [cytosol] + H2O [cytosol] + L-leucine [periplasm] → ADP [cytosol] + H+ [cytosol] + L-leucine [cytosol] + phosphate [cytosol] | several | - | - | -
L-leucine reversible transport via proton symport, periplasmatic | H+ [periplasm] + L-leucine [periplasm] ⇌ H+ [cytosol] + L-leucine [cytosol] | several | - | - | -
beta-glucuronidase reaction product export Losartan-E3174/ losartan-M6, periplasmatic | Losartan-E3174/ losartan-M6 [cytosol] → Losartan-E3174/ losartan-M6 [periplasm] | several | - | - | -
Losartan-E3174/ losartan-M6 diffusion extracellular to periplasm | Losartan-E3174/ losartan-M6 [extracellular space] ⇌ Losartan-E3174/ losartan-M6 [periplasm] | several | - | - | -
Losartan-N1-glucuronide diffusion extracellular to periplasm | Losartan-N1-glucuronide [extracellular space] ⇌ Losartan-N1-glucuronide [periplasm] | several | - | - | -
Glucuronate transport in via proton symport Losartan-N1-glucuronide, periplasmatic | H+ [periplasm] + Losartan-N1-glucuronide [periplasm] → H+ [cytosol] + Losartan-N1-glucuronide [cytosol] | several | - | - | -
Losartan-M4 (glucuronide derivative) diffusion extracellular to periplasm | Losartan-M4 (glucuronide derivative) [extracellular space] ⇌ Losartan-M4 (glucuronide derivative) [periplasm] | several | - | - | -
Glucuronate transport in via proton symport Losartan-M4 (glucuronide derivative), periplasmatic | H+ [periplasm] + Losartan-M4 (glucuronide derivative) [periplasm] → H+ [cytosol] + Losartan-M4 (glucuronide derivative) [cytosol] | several | - | - | -
Losartan-N2-glucuronide / Losartan-M7 diffusion extracellular to periplasm | Losartan-N2-glucuronide / Losartan-M7 [extracellular space] ⇌ Losartan-N2-glucuronide / Losartan-M7 [periplasm] | several | - | - | -
Glucuronate transport in via proton symport Losartan-N2-glucuronide / Losartan-M7, periplasmatic | H+ [periplasm] + Losartan-N2-glucuronide / Losartan-M7 [periplasm] → H+ [cytosol] + Losartan-N2-glucuronide / Losartan-M7 [cytosol] | several | - | - | -
beta-glucuronidase reaction product export Losartan, periplasmatic | Losartan [cytosol] → Losartan [periplasm] | several | - | - | -
Losartan diffusion extracellular to periplasm | Losartan [extracellular space] ⇌ Losartan [periplasm] | several | - | - | -
Maltohexaose diffusion extracellular to periplasm | Maltohexaose [extracellular space] ⇌ Maltohexaose [periplasm] | several | - | - | -
maltohexaose transport via ABC system, periplasmatic | ATP [cytosol] + H2O [cytosol] + Maltohexaose [periplasm] → ADP [cytosol] + H+ [cytosol] + Maltohexaose [cytosol] + phosphate [cytosol] | several | - | - | -
maltotriose diffusion extracellular to periplasm | maltotriose [extracellular space] ⇌ maltotriose [periplasm] | several | - | - | -
Maltotriose transport via ABC system, periplasmatic | ATP [cytosol] + H2O [cytosol] + maltotriose [periplasm] → ADP [cytosol] + H+ [cytosol] + maltotriose [cytosol] + phosphate [cytosol] | several | 3.6.3 | - | -
Maltose diffusion extracellular to periplasm | Maltose [extracellular space] ⇌ Maltose [periplasm] | several | - | - | -
maltose transport via ABC system, periplasmatic | ATP [cytosol] + H2O [cytosol] + Maltose [periplasm] → ADP [cytosol] + H+ [cytosol] + Maltose [cytosol] + phosphate [cytosol] | several | 3.6.3.19 | - | -
maltose transport via PEP:Pyr PTS, periplasmatic | Maltose [periplasm] + Phosphoenolpyruvate [cytosol] → Maltose 6-phosphate [cytosol] + Pyruvate [cytosol] | several | - | - | -
(S)-malate(2-) diffusion extracellular to periplasm | L-malate [extracellular space] ⇌ L-malate [periplasm] | several | - | - | -
Malate transport via proton symport (2 H), periplasmatic | 2 H+ [periplasm] + L-malate [periplasm] → 2 H+ [cytosol] + L-malate [cytosol] | several | - | - | -
D-Mannose 6-phosphate diffusion extracellular to periplasm | D-Mannose 6-phosphate [extracellular space] ⇌ D-Mannose 6-phosphate [periplasm] | several | - | - | -
Mannose-6-phosphate transport via phosphate antiport, periplasmatic | D-Mannose 6-phosphate [periplasm] + 2 phosphate [cytosol] → D-Mannose 6-phosphate [cytosol] + 2 phosphate [periplasm] | several | - | - | -
mannotriose (beta-1,4) diffusion extracellular to periplasm | mannotriose (beta-1,4) [extracellular space] ⇌ mannotriose (beta-1,4) [periplasm] | several | - | - | -
mannotriose transport via ABC transporter, periplasmatic | ATP [cytosol] + H2O [cytosol] + mannotriose (beta-1,4) [periplasm] → ADP [cytosol] + H+ [cytosol] + mannotriose (beta-1,4) [cytosol] + phosphate [cytosol] | several | - | - | -
D-Mannose diffusion extracellular to periplasm | D-Mannose [extracellular space] ⇌ D-Mannose [periplasm] | several | - | - | -
mannose transport via ABC transporter, periplasmatic | ATP [cytosol] + H2O [cytosol] + D-Mannose [periplasm] → ADP [cytosol] + H+ [cytosol] + D-Mannose [cytosol] + phosphate [cytosol] | several | - | - | -
D-mannose transport via PEP:Pyr PTS, periplasmatic | D-Mannose [periplasm] + Phosphoenolpyruvate [cytosol] → D-Mannose 6-phosphate [cytosol] + Pyruvate [cytosol] | several | - | - | -
Midazolam-Glucuronide diffusion extracellular to periplasm | Midazolam-Glucuronide [extracellular space] ⇌ Midazolam-Glucuronide [periplasm] | several | - | - | -
Glucuronate transport in via proton symport Midazolam-glucuronide, periplasmatic | H+ [periplasm] + Midazolam-Glucuronide [periplasm] → H+ [cytosol] + Midazolam-Glucuronide [cytosol] | several | - | - | -
Midazolam Glucuronide diffusion extracellular to periplasm | Midazolam Glucuronide [extracellular space] ⇌ Midazolam Glucuronide [periplasm] | several | - | - | -
Glucuronate transport in via proton symport Midazolam Glucuronide, periplasmatic | H+ [periplasm] + Midazolam Glucuronide [periplasm] → H+ [cytosol] + Midazolam Glucuronide [cytosol] | several | - | - | -
beta-glucuronidase reaction product export Midazolam, periplasmatic | Midazolam [cytosol] → Midazolam [periplasm] | several | - | - | -
Midazolam diffusion extracellular to periplasm | Midazolam [extracellular space] ⇌ Midazolam [periplasm] | several | - | - | -
Melibiose diffusion extracellular to periplasm | Melibiose [extracellular space] ⇌ Melibiose [periplasm] | several | - | - | -
Melibiose transport in via symport, reversible, periplasmatic | H+ [periplasm] + Melibiose [periplasm] ⇌ H+ [cytosol] + Melibiose [cytosol] | several | - | - | -
methanol diffusion extracellular to periplasm | methanol [extracellular space] ⇌ methanol [periplasm] | several | - | - | -
Methanol Diffusion, periplasmatic | methanol [periplasm] ⇌ methanol [cytosol] | several | - | - | -
L-methionyl-L-alanine diffusion extracellular to periplasm | L-methionyl-L-alanine [extracellular space] ⇌ L-methionyl-L-alanine [periplasm] | several | - | - | -
L-methionyl-L-alanine transport via ABC system, periplasmatic | ATP [cytosol] + H2O [cytosol] + L-methionyl-L-alanine [periplasm] → ADP [cytosol] + H+ [cytosol] + L-methionyl-L-alanine [cytosol] + phosphate [cytosol] | several | - | - | -
L-methionine-R-sulfoxide diffusion extracellular to periplasm | L-methionine-R-sulfoxide [extracellular space] ⇌ L-methionine-R-sulfoxide [periplasm] | several | - | - | -
L-methionine R-oxide transport via ABC system, periplasmatic | ATP [cytosol] + H2O [cytosol] + L-methionine-R-sulfoxide [periplasm] → ADP [cytosol] + H+ [cytosol] + L-methionine-R-sulfoxide [cytosol] + phosphate [cytosol] | several | - | - | -
L-Methionine Sulfoxide diffusion extracellular to periplasm | L-Methionine Sulfoxide [extracellular space] ⇌ L-Methionine Sulfoxide [periplasm] | several | - | - | -
L-methionine S-oxide transport via ABC system, periplasmatic | ATP [cytosol] + H2O [cytosol] + L-Methionine Sulfoxide [periplasm] → ADP [cytosol] + H+ [cytosol] + L-Methionine Sulfoxide [cytosol] + phosphate [cytosol] | several | - | - | -
D-Methionine diffusion extracellular to periplasm | D-Methionine [extracellular space] ⇌ D-Methionine [periplasm] | several | - | - | -
D-methionine transport via ABC system, periplasmatic | ATP [cytosol] + H2O [cytosol] + D-Methionine [periplasm] → ADP [cytosol] + H+ [cytosol] + D-Methionine [cytosol] + phosphate [cytosol] | several | - | - | -
L-methionine diffusion extracellular to periplasm | L-methionine [extracellular space] ⇌ L-methionine [periplasm] | several | - | - | -
magnesium diffusion extracellular to periplasm | magnesium [extracellular space] ⇌ magnesium [periplasm] | several | - | - | -
magnesium transport via ABC system, periplasmatic | ATP [cytosol] + H2O [cytosol] + magnesium [periplasm] → ADP [cytosol] + H+ [cytosol] + magnesium [cytosol] + phosphate [cytosol] | several | - | - | -
magnesium transport in/out via permease (no H+), periplasmatic | magnesium [cytosol] ⇌ magnesium [periplasm] | several | - | - | -
Misonidazole Glucuronide diffusion extracellular to periplasm | Misonidazole Glucuronide [extracellular space] ⇌ Misonidazole Glucuronide [periplasm] | several | - | - | -
Glucuronate transport in via proton symport Misonidazole Glucuronide, periplasmatic | H+ [periplasm] + Misonidazole Glucuronide [periplasm] → H+ [cytosol] + Misonidazole Glucuronide [cytosol] | several | - | - | -
beta-glucuronidase reaction product export Misonidazole, periplasmatic | Misonidazole [cytosol] → Misonidazole [periplasm] | several | - | - | -
Misonidazole diffusion extracellular to periplasm | Misonidazole [extracellular space] ⇌ Misonidazole [periplasm] | several | - | - | -
Menaquinone Secretion/ Uptake (Menaquinone 8), periplasmatic | Menaquinone 8 [cytosol] ⇌ Menaquinone 8 [periplasm] | several | - | - | -
Menaquinone 8 diffusion extracellular to periplasm | Menaquinone 8 [extracellular space] ⇌ Menaquinone 8 [periplasm] | several | - | - | -
Mn2+ diffusion extracellular to periplasm | Mn2+ [extracellular space] ⇌ Mn2+ [periplasm] | several | - | - | -